Glycerophospholipid metabolism in Ligilactobacillus pobuzihii E100301 = KCTC 13174
Subsystem of Lactobacillus pobuzihii E100301 (Tjmoutinho/Lactobacillus), a genome-scale metabolic model of Ligilactobacillus pobuzihii E100301 = KCTC 13174. It holds 11 reactions and 9 genes.
The model file names no subsystems; reactions are grouped by the subsystem or pathway that their identifiers have in BiGG, VMH, KEGG or MetaCyc, so a group may be only a fragment of its pathway.

reaction | equation | compartment | EC | gene rule | PMID
sn-Glycero-3-phosphocholine glycerophosphohydrolase | H2O + Glycerophosphocholine → H+ + Glycerol-3-phosphate + Choline | cytosol | 3.1.4.2, 3.1.4.46 | 1242253_._3_._peg_._803 | -
sn-Glycerol-3-phosphate:oxygen 2-oxidoreductase | O2 + Glycerol-3-phosphate → H2O2 + Glycerone-phosphate | cytosol | 1.1.3.21 | 1242253_._3_._peg_._954 | -
sn-Glycerol-3-phosphate:NADP+ 2-oxidoreductase | NADP + Glycerol-3-phosphate ⇌ NADPH + H+ + Glycerone-phosphate | cytosol | 1.1.1.94 | 1242253_._3_._peg_._133 or 1242253_._3_._peg_._133 | -
sn-Glycerol-3-phosphate:NAD+ 2-oxidoreductase | NAD + Glycerol-3-phosphate ⇌ NADH + H+ + Glycerone-phosphate | cytosol | 1.1.1.8, 1.1.1.94 | 1242253_._3_._peg_._133 or 1242253_._3_._peg_._133 | -
Acyl-CoA:glycerone-phosphate O-acyltransferase | Glycerone-phosphate + Acyl-CoA ⇌ CoA + Acylglycerone phosphate | cytosol | 2.3.1.42 | 1242253_._3_._peg_._599 | -
sn-Glycerol-3-phosphate:(acceptor) 2-oxidoreductase | FAD + H+ + Glycerol-3-phosphate ⇌ Glycerone-phosphate + FADH2 | cytosol | 1.1.5.3, 1.1.99.5 | 1242253_._3_._peg_._550 | -
sn-Glycero-3-phosphoethanolamine glycerophosphohydrolase | H2O + Glycerophosphoethanolamine ⇌ H+ + Glycerol-3-phosphate + Aminoethanol | cytosol | 3.1.4.2, 3.1.4.46 | 1242253_._3_._peg_._803 | -
CTP:sn-glycerol-3-phosphate cytidylyltransferase | CTP + Glycerol-3-phosphate ⇌ PPi + CDPglycerol | cytosol | 2.7.7.39 | 1242253_._3_._peg_._324 | -
ethanolamine ammonia-lyase (acetaldehyde-forming) | Aminoethanol ⇌ NH3 + Acetaldehyde | cytosol | 4.3.1.7 | 1242253_._3_._peg_._1832 | -
ATP:choline phosphotransferase | ATP + Choline ⇌ ADP + H+ + Phosphocholine | cytosol | 2.7.1.32 | 1242253_._3_._peg_._1243 | -
CTP:ethanolamine-phosphate cytidylyltransferase | CTP + Phosphoethanolamine ⇌ PPi + CDPethanolamine | cytosol | 2.7.7.14 | 1242253_._3_._peg_._1024 | -